Pentose and glucuronate interconversions in Clostridioides difficile 630
Subsystem of Clostridium difficile 630 (csbl/Jenior_CdifficileGENRE_2021), a genome-scale metabolic model of Clostridioides difficile 630. It holds 7 reactions and 9 genes.
The model file names no subsystems; reactions are grouped by the subsystem or pathway that their identifiers have in BiGG, VMH, KEGG or MetaCyc, so a group may be only a fragment of its pathway.

1. L-ribulose-5-phosphate 4-epimerase, EC 5.1.3.4
   L-ribulose-5-phosphate <-> D-Xylulose5-phosphate  (cytosol)
   Genes: 272563.8.peg.2392

2. ATP:D-ribulose 5-phosphotransferase, EC 2.7.1.16, 2.7.1.47
   ATP + D-Ribulose -> ADP + H+ + D-Ribulose5-phosphate  (cytosol)
   Genes: 272563.8.peg.1677

3. L-Arabinose aldose-ketose-isomerase, EC 5.3.1.4
   L-Arabinose <-> L-Ribulose  (cytosol)
   Genes: 272563.8.peg.2613

4. D-xylose aldose-ketose-isomerase, EC 5.3.1.5
   Xylose <-> D-Lyxulose  (cytosol)
   Genes: 272563.8.peg.3208 or 272563.8.peg.3438

5. ATP:D-xylulose 5-phosphotransferase, EC 2.7.1.17
   ATP + D-Lyxulose -> ADP + H+ + D-Xylulose5-phosphate  (cytosol)
   Genes: 272563.8.peg.3209

6. UTP:alpha-D-glucose-1-phosphate uridylyltransferase, EC 2.7.7.9
   UTP + Glucose-1-phosphate <-> PPi + UDP-glucose  (cytosol)
   Genes: 272563.8.peg.2840 or 272563.8.peg.3656

7. UDP-glucose:NAD+ 6-oxidoreductase, EC 1.1.1.22
   H2O + 2 NAD + UDP-glucose <-> 2 NADH + 3 H+ + UDPglucuronate  (cytosol)
   Genes: 272563.8.peg.2898